Deinococcus_radiodurans_R1_SEED_model (yw595/SEED): Polyamine Metabolism
Organism: Deinococcus radiodurans R1 = ATCC 13939 = DSM 20539
4 reactions and 4 genes.

reaction | equation | compartment | EC | gene rule | PMID
L-Arginine carboxy-lyase | L-Arginine + H+ => CO2 + Agmatine | cytosol | 4.1.1.19 | peg.426 | -
Agmatine iminohydrolase | H2O + Agmatine => NH3 + N-Carbamoylputrescine | cytosol | 3.5.3.12 | peg.2539 | -
N-Carbamoylputrescine amidohydrolase | H2O + 2 H+ + N-Carbamoylputrescine => CO2 + NH3 + Putrescine | cytosol | 3.5.1.53 | peg.2714 | -
Methylthioadenosine methylthioribohydrolase | H2O + 5-Methylthioadenosine <=> Adenine + 5-Methylthio-D-ribose | cytosol | 3.2.2.9 | peg.1633 | -